One subsystem of filtered-Reactions.tbl (DriesClose/Validation-PaRMMoSaHN), a genome-scale metabolic model of an organism or community that the file does not name: 3 reactions and 1 gene.

1. rxn04674, EC 2.1.1.163
   S-Adenosyl-L-methionine + Demethylphylloquinone → H+ + S-Adenosyl-homocysteine + Vitamin K1  (cytosol)
   Genes: EABAIN_09005

2. S-adenosylmethione:2-demthylmenaquinole methyltransferase (menaquinone 8), EC 2.1.1.163
   S-Adenosyl-L-methionine + 2-Demethylmenaquinol 8 → H+ + S-Adenosyl-homocysteine + Menaquinol 8  (cytosol)
   Genes: EABAIN_09005

3. RXN-9220, EC 2.1.1.163
   S-Adenosyl-L-methionine + 2-[(2E,6E,10E,14E,18E)-3,7,11,15,19,23-hexamethyltetracosa-2,6,10,14,18,22-hexaen-1-yl]naphthalene-1,4-diol → H+ + S-Adenosyl-homocysteine + Menaquinol6  (cytosol)
   Genes: EABAIN_09005

Subsystem: menaquinol-13 biosynthesis